Biosynthesis of ansamycins in Nonlabens dokdonensis (strain DSM 17205 / KCTC 12402 / DSW-6)
Subsystem of Path2Models BMID000000142104, a genome-scale metabolic model of Nonlabens dokdonensis (strain DSM 17205 / KCTC 12402 / DSW-6). It holds 1 reaction and 2 genes.
The model assigns no subsystems; reactions are grouped by the KEGG pathway of their KEGG reaction, so a group may be only a fragment of its pathway. Arrows are two-way because the pipeline did not curate directions.

1. sedoheptulose-7-phosphate:D-glyceraldehyde-3-phosphate glycolaldehydetransferase, EC 2.2.1.-, 2.2.1.1
   sedoheptulose 7-phosphate(2-) + 1-deoxy-1-imino-D-erythrose 4-phosphate <=> 3-amino-3-deoxy-D-fructose 6-phosphate + D-ribose 5-phosphate  (intracellular)
   Genes: DDD_0219 or DDD_0220